One subsystem of SRR9275516.asm1 (Gibbons-Lab/2021_microbiome_course_data), a genome-scale metabolic model of an organism or community that the file does not name: 167 reactions and 112 genes.
The model file names no subsystems; reactions are grouped by the subsystem or pathway that their identifiers have in BiGG, VMH, KEGG or MetaCyc, so a group may be only a fragment of its pathway.

1. 2 Phosphoglycolate transport inout via proton symport
   2-Phosphoglycolate [extracellular space] + H+ [extracellular space] ⇌ 2-Phosphoglycolate [cytosol] + H+ [cytosol]

2. 3 methylbutanoic acid transport H symport
   3 methylbutanoic acid [cytosol] + H+ [cytosol] ⇌ 3 methylbutanoic acid [extracellular space] + H+ [extracellular space]

3. MNXR68734
   4-Hydroxy-benzyl alcohol [extracellular space] ⇌ 4-Hydroxy-benzyl alcohol [cytosol]

4. Trans-4-Hydroxy-L-proline transport (transport mechanism unknown - evidence from biolog data)
   Trans 4 Hydroxy L proline [extracellular space] ⇌ Trans 4 Hydroxy L proline [cytosol]

5. Acetoacetate transport (transport mechanism unknown - evidence from biolog data)
   Acetoacetate [extracellular space] ⇌ Acetoacetate [cytosol]

6. N-Acetyl-D-glucosamine transport via PEP:Pyr PTS
   N-Acetyl-D-glucosamine [extracellular space] + Phosphoenolpyruvate [cytosol] → N-Acetyl-D-glucosamine 6-phosphate [cytosol] + Pyruvate [cytosol]
   Genes: k141_22_168 or k141_22_367 or (k141_22_168 and k141_22_367)

7. Galactose transport via PTS
   D-Galactose [extracellular space] + Phosphoenolpyruvate [cytosol] ⇌ D-Galactose 6-phosphate [cytosol] + Pyruvate [cytosol]
   Genes: k141_22_168

8. L-alanine transport via ABC system
   L-Alanine [extracellular space] + ATP [cytosol] + H2O [cytosol] → ADP [cytosol] + L-Alanine [cytosol] + H+ [cytosol] + Phosphate [cytosol]
   Genes: k141_22_479 or k141_22_582 or k141_22_583 or k141_22_794 or (k141_22_447 and k141_22_448 and k141_22_449 and k141_22_450 and k141_22_451)

9. Arbutin transport via PEPPyr PTS
   Arbutin [extracellular space] + Phosphoenolpyruvate [cytosol] → Arbutin 6-phosphate [cytosol] + Pyruvate [cytosol]
   Genes: k141_22_168 or (k141_22_168 and k141_22_367)

10. L-arabinose transport via ABC system, EC 3.6.3.17
   L-Arabinose [extracellular space] + ATP [cytosol] + H2O [cytosol] → ADP [cytosol] + L-Arabinose [cytosol] + H+ [cytosol] + Phosphate [cytosol]
   Genes: k141_20_4 and k141_20_50

11. L-arabinose transport via proton symport
   L-Arabinose [extracellular space] + H+ [extracellular space] → L-Arabinose [cytosol] + H+ [cytosol]
   Genes: k141_20_13 or k141_20_3 or k141_6_16

12. L-ascorbate transport via PEP:Pyr PTS
   L-Ascorbate [extracellular space] + Phosphoenolpyruvate [cytosol] → L-ascorbate-6-phosphate [cytosol] + Pyruvate [cytosol]
   Genes: k141_22_168

13. L-aspartate transport via ABC system, EC 3.6.3.21
   L-Aspartate [extracellular space] + ATP [cytosol] + H2O [cytosol] → ADP [cytosol] + L-Aspartate [cytosol] + H+ [cytosol] + Phosphate [cytosol]
   Genes: k141_22_479 or k141_22_582 or k141_22_583 or k141_22_584 or k141_22_794 or (k141_22_582 and k141_22_583)

14. Beta Alanine transport in via proton symport
   Beta-Alanine [extracellular space] + H+ [extracellular space] → Beta-Alanine [cytosol] + H+ [cytosol]
   Genes: k141_21_134 or k141_8_6

15. Biotin ABC transporter
   ATP [cytosol] + Biotin [extracellular space] + H2O [cytosol] → ADP [cytosol] + Biotin [cytosol] + H+ [cytosol] + Phosphate [cytosol]
   Genes: k141_13_189 and k141_22_605

16. Calcium efflux  via ABC system, EC 3.6.3.8
   ATP [cytosol] + Calcium [cytosol] + H2O [cytosol] → ADP [cytosol] + Calcium [extracellular space] + H+ [cytosol] + Phosphate [cytosol]
   Genes: k141_20_42

17. Cadmium transport out via ABC system, EC 3.6.3.3, 3.6.3.46
   ATP [cytosol] + Cadmium [cytosol] + H2O [cytosol] → ADP [cytosol] + Cadmium [extracellular space] + H+ [cytosol] + Phosphate [cytosol]
   Genes: k141_22_63 or k141_9_12

18. Cellobiose transport via ATP transporter
   ATP [cytosol] + Cellobiose [extracellular space] + H2O [cytosol] → ADP [cytosol] + Cellobiose [cytosol] + H+ [cytosol] + Phosphate [cytosol]
   Genes: k141_17_131

19. Choline sulfate transport in via ABC system
   ATP [cytosol] + Choline sulfate [extracellular space] + H2O [cytosol] → ADP [cytosol] + Choline sulfate [cytosol] + H+ [cytosol] + Phosphate [cytosol]
   Genes: k141_13_161

20. COAt
   CoA [extracellular space] ⇌ CoA [cytosol]

21. L-carnitine transport via ABC system
   ATP [cytosol] + L-Carnitine [extracellular space] + H2O [cytosol] → ADP [cytosol] + L-Carnitine [cytosol] + H+ [cytosol] + Phosphate [cytosol]
   Genes: k141_13_161

22. L-cysteine transport via ABC system, EC 3.6.3.21
   ATP [cytosol] + L-Cysteine [extracellular space] + H2O [cytosol] → ADP [cytosol] + L-Cysteine [cytosol] + H+ [cytosol] + Phosphate [cytosol]
   Genes: k141_22_479 or k141_22_582 or k141_22_583 or k141_22_794 or (k141_22_476 and k141_22_506 and k141_22_583)

23. Major Facilitator(MFS) TCDB:2.A.1.14.6
   Chloride [extracellular space] ⇌ Chloride [cytosol]
   Genes: k141_22_74

24. D-alanine transport via proton symport
   D-Alanine [extracellular space] + H+ [extracellular space] → D-Alanine [cytosol] + H+ [cytosol]
   Genes: k141_22_89 or k141_22_93

25. Dextrin transport in via proton symport
   Dextrin [extracellular space] + H+ [extracellular space] → Dextrin [cytosol] + H+ [cytosol]

26. Dipeptide transport via ABC system  ala asp
   Ala L asp L [extracellular space] + ATP [cytosol] + H2O [cytosol] → ADP [cytosol] + Ala L asp L [cytosol] + H+ [cytosol] + Phosphate [cytosol]
   Genes: k141_17_130 and k141_17_131 and k141_17_161

27. Dipeptide transport via ABC system  gly glu
   ATP [cytosol] + Gly glu L [extracellular space] + H2O [cytosol] → ADP [cytosol] + Gly glu L [cytosol] + H+ [cytosol] + Phosphate [cytosol]
   Genes: k141_17_130 and k141_17_131 and k141_17_161

28. Dipeptide transport via ABC system  met ala
   ATP [cytosol] + H2O [cytosol] + Met L ala L C8H16N2O3S [extracellular space] → ADP [cytosol] + H+ [cytosol] + Met L ala L C8H16N2O3S [cytosol] + Phosphate [cytosol]
   Genes: k141_17_130 and k141_17_131 and k141_17_161

29. Dipeptide transport via ABC system  gly asp
   ATP [cytosol] + Gly asp L [extracellular space] + H2O [cytosol] → ADP [cytosol] + Gly asp L [cytosol] + H+ [cytosol] + Phosphate [cytosol]
   Genes: k141_17_130 and k141_17_131 and k141_17_161

30. Dipeptide transport via ABC system  gly pro L
   ATP [cytosol] + Gly pro L C7H12N2O3 [extracellular space] + H2O [cytosol] → ADP [cytosol] + Gly pro L C7H12N2O3 [cytosol] + H+ [cytosol] + Phosphate [cytosol]
   Genes: k141_17_130 and k141_17_131 and k141_17_161

31. Dipeptide transport via ABC system  cgly
   ATP [cytosol] + Cys Gly [extracellular space] + H2O [cytosol] → ADP [cytosol] + Cys Gly [cytosol] + H+ [cytosol] + Phosphate [cytosol]
   Genes: k141_17_130 and k141_17_131 and k141_17_161

32. Dipeptide transport via ABC system  ala glu
   Ala L glu L [extracellular space] + ATP [cytosol] + H2O [cytosol] → ADP [cytosol] + Ala L glu L [cytosol] + H+ [cytosol] + Phosphate [cytosol]
   Genes: k141_17_130 and k141_17_131 and k141_17_161

33. Dipeptide transport via ABC system  gly asn
   ATP [cytosol] + Gly asn L [extracellular space] + H2O [cytosol] → ADP [cytosol] + Gly asn L [cytosol] + H+ [cytosol] + Phosphate [cytosol]
   Genes: k141_17_130 and k141_17_131 and k141_17_161

34. 5-Deoxy-D-ribose transport by diffusion
   5'-deoxyribose [cytosol] → 5'-deoxyribose [extracellular space]

35. D-serine transport via proton symport
   H+ [extracellular space] + D-Serine [extracellular space] → H+ [cytosol] + D-Serine [cytosol]
   Genes: k141_22_89 or k141_22_93

36. 1-deoxy-d-xyluose transport
   1-deoxy-D-xylulose [extracellular space] ⇌ 1-deoxy-D-xylulose [periplasm]

37. Iron (II) transport via ABC system
   ATP [cytosol] + Fe2+ [extracellular space] + H2O [cytosol] → ADP [cytosol] + Fe2+ [cytosol] + H+ [cytosol] + Phosphate [cytosol]
   Genes: k141_17_111 or k141_22_212 or k141_22_621

38. Iron (III) transport via ABC system, EC 3.6.3.30
   ATP [cytosol] + Iron (Fe3+) [extracellular space] + H2O [cytosol] → ADP [cytosol] + Iron (Fe3+) [cytosol] + H+ [cytosol] + Phosphate [cytosol]
   Genes: k141_21_12 or k141_22_471 or k141_22_690 or k141_22_776

39. Ferric iron uptake, plasma membrane
   Iron (Fe3+) [extracellular space] ⇌ Iron (Fe3+) [cytosol]
   Genes: k141_22_103

40. Iron  III  dicitrate transport via ABC system
   ATP [cytosol] + 2 Citrate [extracellular space] + Iron (Fe3+) [extracellular space] + H2O [cytosol] → ADP [cytosol] + 2 Citrate [cytosol] + Iron (Fe3+) [cytosol] + H+ [cytosol] + Phosphate [cytosol]
   Genes: k141_22_690 or k141_22_776

41. D-fructose transport via PEP:Pyr PTS
   D-Fructose [extracellular space] + Phosphoenolpyruvate [cytosol] → D-Fructose 1-phosphate [cytosol] + Pyruvate [cytosol]
   Genes: k141_22_168

42. D-fructose transport in via proton symport (periplasm)
   D-Fructose [periplasm] + H+ [periplasm] → D-Fructose [cytosol] + H+ [cytosol]
   Genes: k141_17_252

43. Galactomannan transport via ABC system
   ATP [cytosol] + Galactomannan(n=4 repeat units mannose, alpha-1,4 man) [extracellular space] + H2O [cytosol] → ADP [cytosol] + Galactomannan(n=4 repeat units mannose, alpha-1,4 man) [cytosol] + H+ [cytosol] + Phosphate [cytosol]
   Genes: k141_17_128 and k141_17_129

44. Galactomannan transport via ABC system
   ATP [cytosol] + Galactomannan(n=6 repeat units mannose, alpha-1,4 man) [extracellular space] + H2O [cytosol] → ADP [cytosol] + Galactomannan(n=6 repeat units mannose, alpha-1,4 man) [cytosol] + H+ [cytosol] + Phosphate [cytosol]
   Genes: k141_17_128 and k141_17_129

45. Galactitol transport via PEP:Pyr PTS
   Galactitol [extracellular space] + Phosphoenolpyruvate [cytosol] → Galactitol 1-phosphate [cytosol] + Pyruvate [cytosol]
   Genes: k141_22_168

46. D-galactose transport via ABC system, EC 3.6.3.17
   ATP [cytosol] + D-Galactose [extracellular space] + H2O [cytosol] → ADP [cytosol] + D-Galactose [cytosol] + H+ [cytosol] + Phosphate [cytosol]
   Genes: k141_6_40 and k141_6_41

47. D galactose transport in via proton symport
   D-Galactose [extracellular space] + H+ [extracellular space] → D-Galactose [cytosol] + H+ [cytosol]
   Genes: k141_11_4 or k141_17_252 or k141_6_16

48. D-glucosamine transport via PEP:Pyr PTS
   D-Glucosamine [extracellular space] + Phosphoenolpyruvate [cytosol] → D-Glucosamine 6-phosphate [cytosol] + Pyruvate [cytosol]
   Genes: k141_22_168 or k141_22_367

49. D gluconate transport via proton symport
   D Gluconate [extracellular space] + H+ [extracellular space] → D Gluconate [cytosol] + H+ [cytosol]
   Genes: k141_22_196

50. D-gluconate transport via proton symport, reversible
   D-Gluconate [extracellular space] + H+ [extracellular space] → D-Gluconate [cytosol] + H+ [cytosol]
   Genes: k141_22_196

51. D-glucose transport via ABC system, EC 3.6.3.17
   ATP [cytosol] + D-Glucose [extracellular space] + H2O [cytosol] → ADP [cytosol] + D-Glucose [cytosol] + H+ [cytosol] + Phosphate [cytosol]
   Genes: (k141_20_30 and k141_20_50) or (k141_20_37 and k141_20_4) or (k141_6_40 and k141_6_41) or (k141_20_30 and k141_22_155 and k141_22_156)

52. D-glucose transport via PEP:Pyr PTS
   D-Glucose [extracellular space] + Phosphoenolpyruvate [cytosol] → D-Glucose 6-phosphate [cytosol] + Pyruvate [cytosol]
   Genes: k141_22_168 or k141_22_367 or (k141_22_168 and k141_22_367)

53. L-glutamine transport via ABC system, EC 3.6.3.21
   ATP [cytosol] + L-Glutamine [extracellular space] + H2O [cytosol] → ADP [cytosol] + L-Glutamine [cytosol] + H+ [cytosol] + Phosphate [cytosol]
   Genes: k141_22_479 or k141_22_514 or k141_22_582 or k141_22_583 or k141_22_794 or (k141_22_479 and k141_22_507) or (k141_22_509 and k141_22_514) or (k141_22_582 and k141_22_583) or (k141_22_506 and k141_22_507 and k141_22_509 and k141_22_583) or (k141_22_507 and k141_22_584 and k141_22_585 and k141_22_586)

54. Glucan transport via ATP transporter
   ATP [cytosol] + Beta-1,3/1,4-glucan (Barley, n=6, Glc beta1->3,4 Glc) [extracellular space] + H2O [cytosol] → ADP [cytosol] + Beta-1,3/1,4-glucan (Barley, n=6, Glc beta1->3,4 Glc) [cytosol] + H+ [cytosol] + Phosphate [cytosol]

55. Glucan transport via ATP transporter
   ATP [cytosol] + Beta-1,3/1,4-glucan (Barley, n=4, Glc beta1->3,4 Glc) [extracellular space] + H2O [cytosol] → ADP [cytosol] + Beta-1,3/1,4-glucan (Barley, n=4, Glc beta1->3,4 Glc) [cytosol] + H+ [cytosol] + Phosphate [cytosol]

56. L-glutamate transport via ABC system, EC 3.6.3.21
   ATP [cytosol] + L-Glutamate [extracellular space] + H2O [cytosol] → ADP [cytosol] + L-Glutamate [cytosol] + H+ [cytosol] + Phosphate [cytosol]
   Genes: k141_22_479 or k141_22_582 or k141_22_583 or k141_22_584 or k141_22_794 or (k141_22_582 and k141_22_583)

57. Glycine betaine transport via ABC system
   ATP [cytosol] + Glycine betaine [extracellular space] + H2O [cytosol] → ADP [cytosol] + Glycine betaine [cytosol] + H+ [cytosol] + Phosphate [cytosol]
   Genes: k141_13_161 or k141_17_111 or k141_21_12 or k141_8_20 or (k141_8_19 and k141_8_20)

58. Sn-Glycerol 3-phosphate transport via ABC system, EC 3.6.3.20
   ATP [cytosol] + Glycerol 3-phosphate [extracellular space] + H2O [cytosol] → ADP [cytosol] + Glycerol 3-phosphate [cytosol] + H+ [cytosol] + Phosphate [cytosol]
   Genes: (k141_22_156 and k141_6_49) or (k141_20_30 and k141_22_156 and k141_22_426)

59. Glycine transport via ABC system
   ATP [cytosol] + Glycine [periplasm] + H2O [cytosol] → ADP [cytosol] + Glycine [cytosol] + H+ [cytosol] + Phosphate [cytosol]
   Genes: (k141_22_507 and k141_22_584 and k141_22_586) or (k141_22_447 and k141_22_448 and k141_22_449 and k141_22_450 and k141_22_451)

60. Glutathione transport
   ATP [cytosol] + Reduced glutathione [extracellular space] + H2O [cytosol] → ADP [cytosol] + Reduced glutathione [cytosol] + H+ [cytosol] + Phosphate [cytosol]
   Genes: k141_17_161 or (k141_17_129 and k141_17_161) or (k141_17_130 and k141_17_161) or (k141_22_506 and k141_22_583) or (k141_17_129 and k141_17_130 and k141_17_161)

61. H2s transport (diffusion)
   Hydrogen sulfide [cytosol] ⇌ Hydrogen sulfide [extracellular space]
   Genes: none (spontaneous)

62. L-histidine transport via ABC system, EC 3.6.3.21
   ATP [cytosol] + H2O [cytosol] + L-Histidine [extracellular space] → ADP [cytosol] + H+ [cytosol] + L-Histidine [cytosol] + Phosphate [cytosol]
   Genes: k141_22_479 or k141_22_582 or k141_22_583 or k141_22_587 or k141_22_794

63. L histidine reversible transport via proton symport
   H+ [extracellular space] + L-Histidine [extracellular space] → H+ [cytosol] + L-Histidine [cytosol]
   Genes: k141_21_134

64. Hydroxymethl pyrimidine phosphate ABC transport
   4-Amino-5-hydroxymethyl-2-methylpyrimidine [extracellular space] + ATP [cytosol] + H2O [cytosol] → 4-Amino-5-hydroxymethyl-2-methylpyrimidine [cytosol] + ADP [cytosol] + H+ [cytosol] + Phosphate [cytosol]
   Genes: k141_13_176 and k141_8_2

65. Hydroquinone transport inout via proton symport
   H+ [extracellular space] + Hydroquinone [extracellular space] ⇌ H+ [cytosol] + Hydroquinone [cytosol]

66. L-isoleucine transport via ABC system
   ATP [cytosol] + H2O [cytosol] + L-Isoleucine [extracellular space] → ADP [cytosol] + H+ [cytosol] + L-Isoleucine [cytosol] + Phosphate [cytosol]
   Genes: k141_22_479 or k141_22_582 or k141_22_583 or k141_22_794 or (k141_22_447 and k141_22_448 and k141_22_449 and k141_22_450 and k141_22_451)

67. L isoleucine reversible transport via proton symport
   H+ [extracellular space] + L-Isoleucine [extracellular space] → H+ [cytosol] + L-Isoleucine [cytosol]
   Genes: k141_22_657 and k141_22_658

68. Myo-Inositol transport (transport mechanism unknown - evidence from biolog data)
   Myo-Inositol [extracellular space] ⇌ Myo-Inositol [cytosol]

69. Inositol transport in via ABC transport
   ATP [cytosol] + H2O [cytosol] + Myo-Inositol [extracellular space] → ADP [cytosol] + H+ [cytosol] + Myo-Inositol [cytosol] + Phosphate [cytosol]
   Genes: k141_20_30 and k141_20_36 and k141_6_41

70. Inositol transport in via proton symport
   H+ [extracellular space] + Myo-Inositol [extracellular space] → H+ [cytosol] + Myo-Inositol [cytosol]
   Genes: k141_17_140 or k141_6_16

71. Lactose transport via ABC system (import)
   ATP [cytosol] + H2O [cytosol] + Lactose [extracellular space] → ADP [cytosol] + H+ [cytosol] + Lactose [cytosol] + Phosphate [cytosol]
   Genes: (k141_20_37 and k141_20_4) or (k141_20_37 and k141_22_156)

72. Cysteate transport via ABC system
   L-Cysteate [extracellular space] + ATP [cytosol] + H2O [cytosol] → L-Cysteate [cytosol] + ADP [cytosol] + H+ [cytosol] + Phosphate [cytosol]
   Genes: k141_22_415

73. L-leucine transport via ABC system
   ATP [cytosol] + H2O [cytosol] + L-Leucine [extracellular space] → ADP [cytosol] + H+ [cytosol] + L-Leucine [cytosol] + Phosphate [cytosol]
   Genes: k141_22_479 or k141_22_582 or k141_22_583 or k141_22_794 or (k141_22_447 and k141_22_448 and k141_22_449 and k141_22_450 and k141_22_451)

74. L-leucine transport in via sodium symport
   L-Leucine [periplasm] + Sodium [periplasm] ⇌ L-Leucine [cytosol] + Sodium [cytosol]

75. L leucine reversible transport via proton symport
   H+ [extracellular space] + L-Leucine [extracellular space] → H+ [cytosol] + L-Leucine [cytosol]
   Genes: k141_22_496 or (k141_22_657 and k141_22_658)

76. Lipoate transport via proton symport
   H+ [extracellular space] + Lipoate [extracellular space] → H+ [cytosol] + Lipoate [cytosol]
   Genes: k141_9_48

77. Laminoribiose transport via ABC-transporter
   ATP [cytosol] + H2O [cytosol] + Laminaribiose [extracellular space] → ADP [cytosol] + H+ [cytosol] + Laminaribiose [cytosol] + Phosphate [cytosol]
   Genes: k141_6_40 and k141_6_41

78. MALTHPabc
   ATP [cytosol] + H2O [cytosol] + Maltoheptaose [extracellular space] → ADP [cytosol] + H+ [cytosol] + Maltoheptaose [cytosol] + Phosphate [cytosol]
   Genes: k141_20_30 and k141_20_50

79. Maltohexaose transport via ABC system
   ATP [cytosol] + H2O [cytosol] + Maltohexaose [extracellular space] → ADP [cytosol] + H+ [cytosol] + Maltohexaose [cytosol] + Phosphate [cytosol]
   Genes: k141_20_30 and k141_6_40 and k141_6_41

80. Maltotriose transport via ABC system, EC 3.6.3
   ATP [cytosol] + H2O [cytosol] + Maltotriose [extracellular space] → ADP [cytosol] + H+ [cytosol] + Maltotriose [cytosol] + Phosphate [cytosol]
   Genes: k141_6_40 or (k141_6_40 and k141_6_41) or (k141_20_30 and k141_6_40 and k141_6_41)

81. Maltose transport via ABC system, EC 3.6.3.19
   ATP [cytosol] + H2O [cytosol] + Maltose [extracellular space] → ADP [cytosol] + H+ [cytosol] + Maltose [cytosol] + Phosphate [cytosol]
   Genes: k141_20_30 or k141_6_40 or (k141_20_30 and k141_20_50) or (k141_20_37 and k141_20_4) or (k141_20_50 and k141_20_51) or (k141_6_40 and k141_6_41) or (k141_20_30 and k141_22_155 and k141_22_156) or (k141_6_40 and k141_6_41 and k141_6_43)

82. Maltose transport via PEP:Pyr PTS
   Maltose [extracellular space] + Phosphoenolpyruvate [cytosol] → Maltose 6'-phosphate [cytosol] + Pyruvate [cytosol]
   Genes: k141_22_168 or k141_22_367 or (k141_22_168 and k141_22_367)

83. D-Malate transport (transport mechanism unknown - evidence from biolog data)
   D-Malate [extracellular space] ⇌ D-Malate [cytosol]

84. Mannobiose transport via ABC transporter
   ATP [cytosol] + H2O [cytosol] + Mannobiose (beta-1,4) [extracellular space] → ADP [cytosol] + H+ [cytosol] + Mannobiose (beta-1,4) [cytosol] + Phosphate [cytosol]
   Genes: k141_17_131

85. Mannotriose transport via ABC transporter
   ATP [cytosol] + H2O [cytosol] + Mannotriose (beta-1,4) [extracellular space] → ADP [cytosol] + H+ [cytosol] + Mannotriose (beta-1,4) [cytosol] + Phosphate [cytosol]
   Genes: k141_17_131

86. D-mannose transport via PEP:Pyr PTS
   D-Mannose [extracellular space] + Phosphoenolpyruvate [cytosol] → D-Mannose 6-phosphate [cytosol] + Pyruvate [cytosol]
   Genes: k141_22_168 or (k141_22_168 and k141_22_367)

87. Melibiose transport via ABC system (import)
   ATP [cytosol] + H2O [cytosol] + Melibiose [extracellular space] → ADP [cytosol] + H+ [cytosol] + Melibiose [cytosol] + Phosphate [cytosol]
   Genes: k141_6_40 and k141_6_41

88. D-methionine transport via ABC system
   ATP [cytosol] + H2O [cytosol] + D-Methionine [extracellular space] → ADP [cytosol] + H+ [cytosol] + D-Methionine [cytosol] + Phosphate [cytosol]
   Genes: (k141_22_478 and k141_22_479 and k141_22_506) or (k141_8_18 and k141_8_19 and k141_8_20)

89. L-Methionine S-oxide transport via ABC system
   ATP [cytosol] + H2O [cytosol] + L-Methionine Sulfoxide [extracellular space] → ADP [cytosol] + H+ [cytosol] + L-Methionine Sulfoxide [cytosol] + Phosphate [cytosol]
   Genes: k141_8_18 and k141_8_20

90. L-Methionine R-oxide transport via ABC system
   ATP [cytosol] + H2O [cytosol] + L-methionine-R-sulfoxide [extracellular space] → ADP [cytosol] + H+ [cytosol] + L-methionine-R-sulfoxide [cytosol] + Phosphate [cytosol]
   Genes: k141_8_18 and k141_8_20

91. L methionine R oxide transport via ABC system
   ATP [cytosol] + H2O [cytosol] + L methionine R oxide [extracellular space] → ADP [cytosol] + H+ [cytosol] + L methionine R oxide [cytosol] + Phosphate [cytosol]
   Genes: (k141_22_478 and k141_22_479 and k141_22_506) or (k141_8_18 and k141_8_19 and k141_8_20)

92. L methionine S oxide transport via ABC system
   ATP [cytosol] + H2O [cytosol] + L Methionine S oxide [extracellular space] → ADP [cytosol] + H+ [cytosol] + L Methionine S oxide [cytosol] + Phosphate [cytosol]
   Genes: (k141_22_478 and k141_22_479 and k141_22_506) or (k141_8_18 and k141_8_19 and k141_8_20)

93. L-methionine transport via ABC system
   ATP [cytosol] + H2O [cytosol] + L-Methionine [extracellular space] → ADP [cytosol] + H+ [cytosol] + L-Methionine [cytosol] + Phosphate [cytosol]
   Genes: k141_22_479 or k141_22_582 or k141_22_583 or k141_22_794 or k141_8_20 or (k141_8_18 and k141_8_20) or (k141_22_478 and k141_22_479 and k141_22_506) or (k141_8_18 and k141_8_19 and k141_8_20)

94. D-Mannitol 1-phosphate transport (transport mechanism unknown - evidence from biolog data)
   D-Mannitol 1-phosphate [extracellular space] ⇌ D-Mannitol 1-phosphate [cytosol]

95. Mannitol transport via PEP:Pyr PTS
   D-Mannitol [extracellular space] + Phosphoenolpyruvate [cytosol] → D-Mannitol 1-phosphate [cytosol] + Pyruvate [cytosol]
   Genes: k141_22_168

96. Methanesulfonate transport via ABC system
   ATP [cytosol] + H2O [cytosol] + Methanesulfonate [extracellular space] → ADP [cytosol] + H+ [cytosol] + Methanesulfonate [cytosol] + Phosphate [cytosol]
   Genes: k141_22_415

97. Sodium proton antiporter (H:NA is 2)
   2 H+ [extracellular space] + Sodium [cytosol] → 2 H+ [cytosol] + Sodium [extracellular space]
   Genes: k141_22_119

98. Nickel transport via ABC system, EC 3.6.3.24
   ATP [cytosol] + H2O [cytosol] + Nickel [extracellular space] → ADP [cytosol] + H+ [cytosol] + Nickel [cytosol] + Phosphate [cytosol]
   Genes: k141_17_163 or k141_8_19 or (k141_17_129 and k141_17_163 and k141_22_490) or (k141_22_486 and k141_22_487 and k141_22_489)

99. OXAt_1
   Oxalate [extracellular space] ⇌ Oxalate [cytosol]

100. L phenylalanine reversible transport via proton symport
   H+ [extracellular space] + L-Phenylalanine [extracellular space] → H+ [cytosol] + L-Phenylalanine [cytosol]
   Genes: k141_22_93 or (k141_22_299 and k141_22_89)

101. Phosphate transport via ABC system, EC 3.6.3.27
   ATP [cytosol] + H2O [cytosol] + Phosphate [extracellular space] → ADP [cytosol] + H+ [cytosol] + 2 Phosphate [cytosol]
   Genes: k141_22_281 or k141_22_282 or k141_22_283 or (k141_22_281 and k141_22_283) or (k141_22_282 and k141_22_283) or (k141_22_280 and k141_22_282 and k141_22_283) or (k141_22_281 and k141_22_282 and k141_22_283) or (k141_22_280 and k141_22_281 and k141_22_282 and k141_22_283)

102. Propanoyl phosphate transport (transport mechanism unknown - evidence from biolog data)
   Propanoyl phosphate [extracellular space] ⇌ Propanoyl phosphate [cytosol]

103. Diphosphate transport in via ABC system
   ATP [cytosol] + H2O [cytosol] + Diphosphate [extracellular space] → ADP [cytosol] + H+ [cytosol] + Phosphate [cytosol] + Diphosphate [cytosol]
   Genes: k141_22_283

104. Tripeptide Opp3 transport
   ATP [cytosol] + H2O [cytosol] + Proline-histidine-glutamine tripeptide [extracellular space] → ADP [cytosol] + H+ [cytosol] + Phosphate [cytosol] + Proline-histidine-glutamine tripeptide [cytosol]
   Genes: k141_17_128 and k141_17_130 and k141_22_490

105. L-proline transport via ABC system
   ATP [cytosol] + H2O [cytosol] + L-Proline [extracellular space] → ADP [cytosol] + H+ [cytosol] + Phosphate [cytosol] + L-Proline [cytosol]
   Genes: k141_22_479 or k141_22_582 or k141_22_583 or k141_22_794 or k141_8_20 or (k141_8_19 and k141_8_20)

106. Putrescine transport via ABC system, EC 3.6.3.31
   ATP [cytosol] + H2O [cytosol] + Putrescine [extracellular space] → ADP [cytosol] + H+ [cytosol] + Phosphate [cytosol] + Putrescine [cytosol]
   Genes: k141_20_3 or k141_22_108 or k141_22_471 or k141_22_605 or k141_22_643 or (k141_13_123 and k141_22_427)

107. Agmatine/putrescine antiporter (periplasm)
   Agmatine [periplasm] + Putrescine [cytosol] ⇌ Agmatine [cytosol] + Putrescine [periplasm]
   Genes: k141_22_89

108. Riboflavin transport in via proton symport
   H+ [extracellular space] + Riboflavin C17H20N4O6 [extracellular space] → H+ [cytosol] + Riboflavin C17H20N4O6 [cytosol]
   Genes: k141_13_189 and k141_22_605

109. L-Rhamnose transport (transport mechanism unknown - evidence from biolog data)
   L-Rhamnose [extracellular space] ⇌ L-Rhamnose [cytosol]

110. L-rhamnose transport (ATP-dependent)
   ATP [cytosol] + H2O [cytosol] + L-Rhamnose [extracellular space] → ADP [cytosol] + H+ [cytosol] + Phosphate [cytosol] + L-Rhamnose [cytosol]
   Genes: k141_17_128 and k141_17_129 and k141_17_161 and k141_17_164

111. Tripeptide transport
   ATP [cytosol] + H2O [cytosol] + Serine-glutamine-glycine tripeptide [extracellular space] → ADP [cytosol] + H+ [cytosol] + Phosphate [cytosol] + Serine-glutamine-glycine tripeptide [cytosol]
   Genes: k141_17_128 and k141_17_130 and k141_22_490

112. L-serine transport via ABC system (periplasm)
   ATP [cytosol] + H2O [cytosol] + L-Serine [periplasm] → ADP [cytosol] + H+ [cytosol] + Phosphate [cytosol] + L-Serine [cytosol]
   Genes: k141_22_447 and k141_22_448 and k141_22_449 and k141_22_450 and k141_22_451

113. L serine reversible transport via proton symport
   H+ [extracellular space] + L-Serine [extracellular space] → H+ [cytosol] + L-Serine [cytosol]
   Genes: k141_22_89 or k141_22_93

114. SKMt2
   H+ [extracellular space] + Shikimate [extracellular space] → H+ [cytosol] + Shikimate [cytosol]
   Genes: k141_22_85

115. Siderophore Mediated Iron Acquisition: Staphyloferrin A transport via ABC
   ATP [cytosol] + H2O [cytosol] + Iron bound extracellular staphyloferrin B [extracellular space] → ADP [cytosol] + Fe2+ [cytosol] + H+ [cytosol] + Phosphate [cytosol] + Staphyloferrin B [cytosol]
   Genes: k141_17_111

116. STFRNBt
   Staphyloferrin B [cytosol] → Staphyloferrin B [extracellular space]

117. Siderophore Mediated Iron Acquisition: Staphyloferrin B transport via ABC
   ATP [cytosol] + H2O [cytosol] + Iron bound extracellular staphyloferrin A [extracellular space] → ADP [cytosol] + Fe2+ [cytosol] + H+ [cytosol] + Phosphate [cytosol] + Staphyloferrin A [cytosol]
   Genes: k141_17_111

118. Siderophore Mediated Iron Acquisition: Staphyloferrin A export
   ATP [cytosol] + H2O [cytosol] + Staphyloferrin A [cytosol] → ADP [cytosol] + H+ [cytosol] + Phosphate [cytosol] + Staphyloferrin A [extracellular space]
   Genes: k141_17_111

119. Spermidine transport via ABC system, EC 3.6.3.31
   ATP [cytosol] + H2O [cytosol] + Spermidine [extracellular space] → ADP [cytosol] + H+ [cytosol] + Phosphate [cytosol] + Spermidine [cytosol]
   Genes: k141_20_3 or k141_22_471 or k141_22_605 or (k141_13_123 and k141_22_427)

120. Sucrose ABC transporter (periplasm)
   ATP [cytosol] + H2O [cytosol] + Sucrose [periplasm] → ADP [cytosol] + H+ [cytosol] + Phosphate [cytosol] + Sucrose [cytosol]
   Genes: k141_20_30 and k141_22_156 and k141_6_41

121. Sucrose transport via PEP:Pyr PTS
   Phosphoenolpyruvate [cytosol] + Sucrose [extracellular space] → Pyruvate [cytosol] + Sucrose 6-phosphate [cytosol]
   Genes: k141_22_168 or k141_22_367 or (k141_22_168 and k141_22_367)

122. Sulfate transport via ABC system, EC 3.6.3.25
   ATP [cytosol] + H2O [cytosol] + Sulfate [extracellular space] → ADP [cytosol] + H+ [cytosol] + Phosphate [cytosol] + Sulfate [cytosol]
   Genes: k141_13_176 or k141_17_133 or k141_17_192

123. Sulfur diffusion
   Sulfur [extracellular space] ⇌ Sulfur [cytosol]
   Genes: none (spontaneous)

124. Tartrate/succinate antiporter
   Succinate [cytosol] + L-tartrate [extracellular space] ⇌ Succinate [extracellular space] + L-tartrate [cytosol]

125. Taurine transport via ABC system, EC 3.6.3.36
   ATP [cytosol] + H2O [cytosol] + Taurine [extracellular space] → ADP [cytosol] + H+ [cytosol] + Phosphate [cytosol] + Taurine [cytosol]
   Genes: k141_13_78 or k141_22_415 or k141_22_643

126. Thiamine transport via ABC system
   ATP [cytosol] + H2O [cytosol] + Thiamin [extracellular space] → ADP [cytosol] + H+ [cytosol] + Phosphate [cytosol] + Thiamin [cytosol]
   Genes: k141_13_176 and k141_8_2

127. L threonine reversible transport via proton symport
   H+ [extracellular space] + L-Threonine [extracellular space] → H+ [cytosol] + L-Threonine [cytosol]
   Genes: k141_22_93

128. Trehalose  transport via ABC system
   ATP [cytosol] + H2O [cytosol] + Trehalose [extracellular space] → ADP [cytosol] + H+ [cytosol] + Phosphate [cytosol] + Trehalose [cytosol]
   Genes: k141_6_40 or (k141_20_30 and k141_20_50)

129. Trehalose transport via PEP:Pyr PTS, EC 2.7.1.69
   Phosphoenolpyruvate [cytosol] + Trehalose [extracellular space] → Pyruvate [cytosol] + Alpha,alpha'-Trehalose 6-phosphate [cytosol]
   Genes: k141_22_168

130. L tryptophan reversible transport via proton symport
   H+ [extracellular space] + L-Tryptophan [extracellular space] → H+ [cytosol] + L-Tryptophan [cytosol]
   Genes: k141_22_89 or k141_22_93

131. Thiosulfate transport via ABC system, EC 3.6.3.25
   ATP [cytosol] + H2O [cytosol] + Thiosulfate [extracellular space] → ADP [cytosol] + H+ [cytosol] + Phosphate [cytosol] + Thiosulfate [cytosol]
   Genes: k141_17_133

132. L tyrosine reversible transport via proton symport
   H+ [extracellular space] + L-Tyrosine [extracellular space] → H+ [cytosol] + L-Tyrosine [cytosol]
   Genes: k141_22_89 or k141_22_93

133. Urate permease
   H+ [extracellular space] + Urate [extracellular space] → H+ [cytosol] + Urate [cytosol]
   Genes: k141_22_711

134. Uracil transport in via proton symport
   H+ [extracellular space] + Uracil [extracellular space] → H+ [cytosol] + Uracil [cytosol]
   Genes: k141_13_162 or k141_22_639

135. L-valine transport via ABC system
   ATP [cytosol] + H2O [cytosol] + L-Valine [extracellular space] → ADP [cytosol] + H+ [cytosol] + Phosphate [cytosol] + L-Valine [cytosol]
   Genes: k141_22_479 or k141_22_582 or k141_22_583 or k141_22_794 or (k141_22_447 and k141_22_448 and k141_22_449 and k141_22_450 and k141_22_451)

136. L valine reversible transport via proton symport
   H+ [extracellular space] + L-Valine [extracellular space] → H+ [cytosol] + L-Valine [cytosol]
   Genes: k141_22_496 or (k141_22_657 and k141_22_658)

137. Xanthine transport in via proton symport
   H+ [extracellular space] + Xanthine [extracellular space] → H+ [cytosol] + Xanthine [cytosol]
   Genes: k141_22_711

138. Xylotriose ABC transport
   ATP [cytosol] + H2O [cytosol] + Xylotriose [extracellular space] → ADP [cytosol] + H+ [cytosol] + Phosphate [cytosol] + Xylotriose [cytosol]
   Genes: k141_22_716

139. Oligo-xylan ABC transport
   ATP [cytosol] + H2O [cytosol] + Xylan (4 backbone units, 1 glcur side chain) [extracellular space] → ADP [cytosol] + H+ [cytosol] + Phosphate [cytosol] + Xylan (4 backbone units, 1 glcur side chain) [cytosol]
   Genes: k141_22_716 or (k141_17_128 and k141_17_129 and k141_17_161)

140. Xylobiose ABC transport
   ATP [cytosol] + H2O [cytosol] + Xylobiose [extracellular space] → ADP [cytosol] + H+ [cytosol] + Phosphate [cytosol] + Xylobiose [cytosol]
   Genes: k141_22_716

141. D-xylose transport via ABC system
   ATP [cytosol] + H2O [cytosol] + D-Xylose [extracellular space] → ADP [cytosol] + H+ [cytosol] + Phosphate [cytosol] + D-Xylose [cytosol]
   Genes: k141_13_176 or k141_22_716 or (k141_17_128 and k141_17_129 and k141_17_161)

142. D-xylose transport in via proton symport
   H+ [extracellular space] + D-Xylose [extracellular space] → H+ [cytosol] + D-Xylose [cytosol]
   Genes: k141_20_3 or k141_6_16

143. Facilitated diffusion
   Folate [extracellular space] → Folate [cytosol]
   Genes: k141_13_189 and k141_22_605

144. Acetoin transport via ABC system
   R Acetoin [extracellular space] + ATP [cytosol] + H2O [cytosol] → R Acetoin [cytosol] + ADP [cytosol] + H+ [cytosol] + Phosphate [cytosol]
   Genes: k141_22_608 or (k141_21_12 and k141_22_514 and k141_22_516)

145. Acetoin efflux  via ABC system
   R Acetoin [cytosol] + ATP [cytosol] + H2O [cytosol] → R Acetoin [extracellular space] + ADP [cytosol] + H+ [cytosol] + Phosphate [cytosol]
   Genes: k141_21_12 and k141_22_514 and k141_22_516

146. Cadminum transport out via antiport
   Cadmium [cytosol] + H+ [extracellular space] + Potassium [extracellular space] → Cadmium [extracellular space] + H+ [cytosol] + Potassium [cytosol]
   Genes: k141_17_185

147. Potassium transport via uniport (facilitated diffusion)
   Potassium [extracellular space] ⇌ Potassium [cytosol]
   Genes: k141_13_140

148. Ammonium transport out via K+ antiport
   Potassium [cytosol] + Ammonium [extracellular space] → Potassium [extracellular space] + Ammonium [cytosol]
   Genes: k141_22_120

149. Potassium ABC transporter, EC 3.6.3.10, 3.6.3.12
   ATP [cytosol] + H2O [cytosol] + Potassium [extracellular space] → ADP [cytosol] + H+ [cytosol] + Potassium [cytosol] + Phosphate [cytosol]
   Genes: k141_22_63

150. Zinc transport out via antiport
   H+ [extracellular space] + Potassium [extracellular space] + Zinc [cytosol] → H+ [cytosol] + Potassium [cytosol] + Zinc [extracellular space]
   Genes: k141_17_185

151. Zinc transport via ABC system, EC 3.6.3.5
   ATP [cytosol] + H2O [cytosol] + Zinc [extracellular space] → ADP [cytosol] + H+ [cytosol] + Phosphate [cytosol] + Zinc [cytosol]
   Genes: k141_17_192 or k141_22_63 or k141_22_689 or k141_22_690 or k141_22_776 or (k141_22_690 and k141_22_691) or (k141_22_486 and k141_22_487 and k141_22_489)

152. Choline transport via ABC system
   ATP [cytosol] + Choline [extracellular space] + H2O [cytosol] → ADP [cytosol] + Choline [cytosol] + H+ [cytosol] + Phosphate [cytosol]
   Genes: k141_13_161 or k141_17_111 or k141_21_12

153. T00114b
   ATP [cytosol] + Choline [cytosol] + H2O [cytosol] → ADP [cytosol] + Choline [extracellular space] + H+ [cytosol] + Phosphate [cytosol]

154. Cobalt (Co+2) transport via diffusion (extracellular to cytoplasm)
   Co2+ [cytosol] ⇌ Co2+ [extracellular space]
   Genes: k141_13_93

155. Cobalt transport via ABC system
   ATP [cytosol] + Co2+ [extracellular space] + H2O [cytosol] → ADP [cytosol] + Co2+ [cytosol] + H+ [cytosol] + Phosphate [cytosol]
   Genes: k141_13_189 or k141_22_605 or k141_22_761 or (k141_22_486 and k141_22_487 and k141_22_489)

156. Copper transport via ABC system, EC 3.6.3.4
   ATP [cytosol] + Copper [extracellular space] + H2O [cytosol] → ADP [cytosol] + Copper [cytosol] + H+ [cytosol] + Phosphate [cytosol]
   Genes: k141_9_12

157. Copper export via ATPase, EC 3.6.3.4
   ATP [cytosol] + Copper [cytosol] + H2O [cytosol] → ADP [cytosol] + Copper [extracellular space] + H+ [cytosol] + Phosphate [cytosol]
   Genes: k141_9_12

158. Magnesium transport via ABC system, EC 3.6.3.2
   ATP [cytosol] + H2O [cytosol] + Magnesium [extracellular space] → ADP [cytosol] + H+ [cytosol] + Magnesium [cytosol] + Phosphate [cytosol]
   Genes: k141_13_93

159. Magnesium transport in/out via permease (no H+)
   Magnesium [cytosol] ⇌ Magnesium [extracellular space]
   Genes: k141_13_93

160. Manganese transport via ABC system, EC 3.6.3.35
   ATP [cytosol] + H2O [cytosol] + Manganese [extracellular space] → ADP [cytosol] + H+ [cytosol] + Manganese [cytosol] + Phosphate [cytosol]
   Genes: k141_13_65 or k141_17_192 or (k141_22_689 and k141_22_690) or (k141_22_690 and k141_22_691)

161. T0034b, EC 3.6.3.35
   ATP [cytosol] + H2O [cytosol] + Manganese [cytosol] → ADP [cytosol] + H+ [cytosol] + Manganese [extracellular space] + Phosphate [cytosol]
   Genes: k141_22_689

162. Manganese transport in via proton symport
   H+ [extracellular space] + Manganese [extracellular space] → H+ [cytosol] + Manganese [cytosol]
   Genes: k141_21_156

163. Mn2t
   2 H+ [extracellular space] + Manganese [cytosol] → 2 H+ [cytosol] + Manganese [extracellular space]
   Genes: k141_21_156

164. Molybdate transport via ABC system, EC 3.6.3.29
   ATP [cytosol] + H2O [cytosol] + Molybdate [extracellular space] → ADP [cytosol] + H+ [cytosol] + Molybdate [cytosol] + Phosphate [cytosol]
   Genes: k141_22_238 and k141_22_427

165. T06232b, EC 3.6.3.29
   ATP [cytosol] + H2O [cytosol] + Molybdate [cytosol] → ADP [cytosol] + H+ [cytosol] + Molybdate [extracellular space] + Phosphate [cytosol]
   Genes: k141_22_238 and k141_22_427

166. D-ribose transport via ABC system, EC 3.6.3.17
   ATP [cytosol] + H2O [cytosol] + D-Ribose [extracellular space] → ADP [cytosol] + H+ [cytosol] + Phosphate [cytosol] + D-Ribose [cytosol]
   Genes: k141_21_12 or k141_22_733 or k141_22_761 or (k141_20_30 and k141_20_50) or (k141_20_37 and k141_20_4) or (k141_20_30 and k141_22_155 and k141_22_156)

167. D ribose transport out via ABC system
   ATP [cytosol] + H2O [cytosol] + D-Ribose [cytosol] → ADP [cytosol] + H+ [cytosol] + Phosphate [cytosol] + D-Ribose [extracellular space]
   Genes: k141_22_761

Genes: k141_22_168, k141_22_367, k141_22_608, k141_21_12, k141_22_514, k141_22_516, k141_22_89, k141_22_479, k141_22_582, k141_22_583, k141_22_794, k141_22_447, k141_22_448, k141_22_449, k141_22_450, k141_22_451, k141_20_4, k141_20_50, k141_20_13, k141_20_3, k141_6_16, k141_22_584, k141_21_134, k141_8_6, k141_13_189, k141_22_605, k141_20_42, k141_22_63, k141_9_12, k141_17_185, k141_17_131, k141_13_161, k141_17_111, k141_13_93, k141_22_761, k141_22_486, k141_22_487, k141_22_489, k141_22_476, k141_22_506, k141_22_74, k141_22_93, k141_17_130, k141_17_161, k141_22_212, k141_22_621, k141_22_471, k141_22_690, k141_22_776, k141_22_103, k141_17_252, k141_17_128, k141_17_129, k141_6_40, k141_6_41, k141_11_4, k141_22_196, k141_20_30, k141_20_37, k141_22_155, k141_22_156, k141_22_507, k141_22_509, k141_22_585, k141_22_586, k141_8_20, k141_8_19, k141_6_49, k141_22_426, k141_22_587, k141_13_176, k141_8_2, k141_22_657, k141_22_658, k141_20_36, k141_17_140, k141_13_140, k141_22_415, k141_22_496, k141_9_48, k141_20_51, k141_6_43, k141_22_478, k141_8_18, k141_13_65, k141_17_192, k141_22_689, k141_22_691, k141_21_156, k141_22_238, k141_22_427, k141_22_119, k141_22_120, k141_17_163, k141_22_490, k141_22_299, k141_22_281, k141_22_282, k141_22_283, k141_22_280, k141_22_108, k141_22_643, k141_13_123, k141_22_733, k141_17_164, k141_22_85, k141_17_133, k141_13_78, k141_22_711, k141_13_162, k141_22_639, k141_22_716

Subsystem: Transport